Glycerolipid metabolism in Acinetobacter baumannii strain 470.1866
Subsystem of iCN718 strain model 470.1866, a genome-scale metabolic model of Acinetobacter baumannii strain 470.1866. It holds 7 reactions and 10 genes.

1. D-Glyceraldehyde dehydrogenase, EC 1.2.1.3
   D-Glyceraldehyde + H2O + NAD+ ⇌ (R)-Glycerate + 2 H+ + NADH  (cytosol)
   Genes: ABAYE1028 or ABAYE1460 or ABAYE2333 or ABAYE2837

2. Glycerate kinase, EC 2.7.1.31
   ATP C10H12N5O13P3 + (R)-Glycerate ⇌ 3-Phospho-D-glycerate + ADP C10H12N5O10P2 + H+  (cytosol)
   Genes: ABAYE0849

3. Glycerol kinase, EC 2.7.1.30
   ATP C10H12N5O13P3 + Glycerol → ADP C10H12N5O10P2 + Glycerol 3-phosphate + H+  (cytosol)
   Genes: ABAYE0816

4. G3PA
   Acetyl-CoA + Glycerol 3-phosphate → 1-acyl-sn-glycerol 3-phosphate + CoA  (cytosol)
   Genes: ABAYE0397

5. TRILIP
   Triacylglycerol → 1,2-Diacyl-sn-glycerol (dihexadecanoyl, n-C16:0) + 0.041 Beta hydroxy dodecanoic acid + 0.015 Decanoic acid + 0.048 Dodecanoic acid + 0.017 Heptadecanoic acid + 0.016 Heptadecenoic acid + 0.281 Hexadecanoic acid + 0.192 Hexadecenoic acid + 0.008 Octadecanoic acid + 0.375 Octadecenoic acid + 0.003 Pentadecanoic acid + 0.003 Tetradecanoic acid  (cytosol)
   Genes: ABAYE0325 or ABAYE2810

6. DILIP
   1,2-Diacyl-sn-glycerol (dihexadecanoyl, n-C16:0) → Acylglycerol + 0.041 Beta hydroxy dodecanoic acid + 0.015 Decanoic acid + 0.048 Dodecanoic acid + 0.017 Heptadecanoic acid + 0.016 Heptadecenoic acid + 0.281 Hexadecanoic acid + 0.192 Hexadecenoic acid + 0.008 Octadecanoic acid + 0.375 Octadecenoic acid + 0.003 Pentadecanoic acid + 0.003 Tetradecanoic acid  (cytosol)
   Genes: ABAYE0325 or ABAYE2810

7. BIWLIP
   CoA + Triacylglycerol → 1,2-Diacyl-sn-glycerol (dihexadecanoyl, n-C16:0) + 0.041 Beta hydroxy dodecanoic acid + 0.015 Decanoic acid + 0.048 Dodecanoic acid + 0.017 Heptadecanoic acid + 0.016 Heptadecenoic acid + 0.281 Hexadecanoic acid + 0.192 Hexadecenoic acid + 0.008 Octadecanoic acid + 0.375 Octadecenoic acid + 0.003 Pentadecanoic acid + 0.003 Tetradecanoic acid  (cytosol)
   Genes: ABAYE0708